One subsystem of AGORA2 Escherichia coli KTE177, a genome-scale metabolic model of Escherichia coli KTE177, version 2.01: 30 reactions and 50 genes.

1. 2-dehydro-3-deoxy-D-pentonate aldolase
   2-Dehydro-3-deoxy-L-pentonate ⇌ glycolaldehyde + Pyruvate  (cytosol)
   Genes: WP_001198726.1

2. 2-Dehydro-3-deoxy-D-fuconate glycolaldehyde
   2-Dehydro-3-deoxy-D-fuconate ⇌ (R)-lactaldehyde + Pyruvate  (cytosol)
   Genes: WP_001198726.1

3. lacaldehyde reductase (R-propane-1,2-diol forming), EC 1.1.1.77
   H+ + (R)-lactaldehyde + NADH ⇌ (R)-propane-1,2-diol + NAD+  (cytosol)
   Genes: WP_000013588.1 or WKU_RS09435
   MetaNetX MNXR30684

4. arabinose-5-phosphate isomerase, EC 5.3.1.13
   D-ribulose 5-phosphate(2-) ⇌ D-Arabinose 5-phosphate  (cytosol)
   Genes: WKU_RS07050 or WKU_RS09220
   MetaNetX MNXR300

5. ATP:D-arabinose 5-phosphotransferase
   D-Arabinose + ATP ⇌ ADP + D-Arabinose 5-phosphate + H+  (cytosol)
   Genes: WKU_RS04390
   MetaNetX MNXR8073

6. altronate hydrolase, EC 4.2.1.7
   D-Altronate → 2-Dehydro-3-deoxy-D-gluconate + H2O  (cytosol)
   Genes: WP_001199383.1 or WKU_RS07560
   MetaNetX MNXR686

7. 2-dehydro-3-deoxygluconokinase, EC 2.7.1.178, 2.7.1.45
   2-Dehydro-3-deoxy-D-gluconate + ATP → 2-Dehydro-3-deoxy-D-gluconate 6-phosphate + ADP + H+  (cytosol)
   Genes: WKU_RS05345

8. 2-deoxy-D-gluconate 3-dehydrogenase
   2-Dehydro-3-deoxy-D-gluconate + NAD+ ⇌ 2,5-Diketo-3-deoxy-D-gluconate + H+ + NADH  (cytosol)
   Genes: WP_000603526.1 or WKU_RS09225

9. L-arabinose isomerase, EC 5.3.1.4
   L-arabinose ⇌ L-Ribulose  (cytosol)
   Genes: (WKU_RS23100 or WP_000151722.1) or (WKU_RS15215 or WP_001170697.1 or WKU_RS13005)
   MetaNetX MNXR5440

10. 2-deoxy-D-gluconate 3-dehydrogenase
   2-Deoxy-D-gluconate + NAD+ ⇌ 3-Dehydro-2-deoxy-D-gluconate + H+ + NADH  (cytosol)
   Genes: WP_000603526.1 or WKU_RS09225

11. D ribose aldose ketose isomerase
   D-ribose ⇌ D-ribulose  (cytosol)
   Genes: WKU_RS17040
   MetaNetX MNXR71594

12. L-Galactono-1,4-lactone:oxygen 3-oxidoreductase
   L-Galactono-1,4-lactone + O2 ⇌ L-ascorbate + Hydrogen peroxide + H+  (cytosol)
   Genes: WP_000853963.1

13. D-Gluconate:NAD+ 5-oxidoreductase
   D-gluconate + NAD+ ⇌ 5-Dehydro-D-gluconate + H+ + NADH  (cytosol)
   Genes: WP_000998695.1

14. D-Galactono-1,4-lactone hydroxyacylhydrolase
   gamma-D-Galactonolactone + H2O ⇌ D-Galactonate + H+  (cytosol)
   Genes: WP_000635534.1

15. ATP:D-galacturonate 1-phosphotransferase
   ATP + D-Galacturonate ⇌ ADP + D-Galacturonate 1-phosphate  (cytosol)
   Genes: WP_001295424.1

16. glucuronate isomerase (D-glucuronate), EC 5.3.1.12
   D-glucuronate ⇌ D-Fructuronate  (cytosol)
   Genes: WKU_RS07555 or WP_000187438.1
   MetaNetX MNXR2849

17. Mannonate oxidoreductase, EC 1.1.1.57
   D-Mannonate + NAD+ ⇌ D-Fructuronate + H+ + NADH  (cytosol)
   Genes: WP_001091919.1 or WP_000527819.1 or WP_000208176.1 or WKU_RS01050 or WKU_RS15635
   MetaNetX MNXR3421

18. glucuronate isomerase (D-galacturonate), EC 5.3.1.12
   D-Galacturonate ⇌ D-Tagaturonate  (cytosol)
   Genes: WKU_RS07555 or WP_000187438.1
   MetaNetX MNXR84894

19. tagaturonate reductase, EC 1.1.1.58
   D-Altronate + NAD+ ⇌ H+ + NADH + D-Tagaturonate  (cytosol)
   Genes: WKU_RS15740 or WP_000854634.1
   MetaNetX MNXR4977

20. 3-keto-L-gulonate 6-phosphate decarboxylase, EC 4.1.1.85
   3-keto-L-gulonate-6-phosphate + H+ → CO2 + L-Xylulose 5-phosphate  (cytosol)
   Genes: WKU_RS01915
   MetaNetX MNXR3177

21. L-ribulose-5-phosphate 3-epimerase, EC 5.1.3.22, 5.-.-.-
   L-Ribulose 5-phosphate ⇌ L-Xylulose 5-phosphate  (cytosol)
   Genes: 1169402.3.3631_38.peg
   MetaNetX MNXR5347

22. D-mannonate hydrolyase, EC 4.2.1.8
   D-Mannonate → 2-Dehydro-3-deoxy-D-gluconate + H2O  (cytosol)
   Genes: WP_000438562.1 or WKU_RS01055
   MetaNetX MNXR3617

23. ATP:D-ribulose-5-phosphate 1-phosphotransferase, EC 2.7.1.19
   ATP + D-ribulose 5-phosphate(2-) ⇌ ADP + H+ + D-Ribulose 1,5-bisphosphate  (cytosol)
   Genes: WP_001274680.1 or WKU_RS23475
   MetaNetX MNXR8268

24. L-ribulose-phosphate 4-epimerase, EC 5.1.3.4
   L-Ribulose 5-phosphate ⇌ D-xylulose 5-phosphate(2-)  (cytosol)
   Genes: WP_000893130.1 or WP_000888652.1 or WKU_RS23105
   MetaNetX MNXR4588

25. Rhamnulokinase, EC 2.7.1.5
   ATP + L-xylulose ⇌ ADP + H+ + L-Xylulose 1-phosphate  (cytosol)
   Genes: WKU_RS03405 or WP_000144068.1
   MetaNetX MNXR73818

26. UDP-glucose 4,6-hydro-lyase (UDP-4-dehydro-6-deoxy-D-glucose-forming)
   UDPglucose ⇌ H2O + UDP-4-dehydro-6-deoxy-D-glucose  (cytosol)
   Genes: WKU_RS01055 or WP_000438562.1

27. UDPglucoseNAD+ oxidoreductase, EC 1.1.1.22
   H2O + 2 NAD+ + UDPglucose ⇌ 3 H+ + 2 NADH + UDP-D-glucuronate  (cytosol)
   Genes: WKU_RS08240 or WP_001027828.1 or WKU_RS13160 or WP_000704857.1
   MetaNetX MNXR70030

28. xylose isomerase, EC 5.3.1.5
   aldehydo-D-xylose ⇌ D-xylulose  (cytosol)
   Genes: (WP_001149573.1 or WKU_RS05090) or (WP_000789993.1 or WKU_RS02790)
   MetaNetX MNXR93714

29. 3-Dehydro-L-gulonate:NAD+ 2-oxidoreductase, EC 1.1.1.130
   3-dehydro-L-gulonate + NADP+ ⇌ (4R,5S)-4,5,6-trihydroxy-2,3-dioxohexanoate + H+ + NADPH  (cytosol)
   Genes: WKU_RS05040 or WKU_RS05040
   MetaNetX MNXR5409

30. 2,3 dioxo-L-gulonate reductase, EC 1.1.1.-
   (4R,5S)-4,5,6-trihydroxy-2,3-dioxohexanoate + H+ + NADH → 3-dehydro-L-gulonate + NAD+  (cytosol)
   Genes: WKU_RS05040 or WKU_RS05040
   MetaNetX MNXR1722

Genes: WP_001198726.1, WKU_RS05040, WKU_RS07050, WKU_RS09220, WP_001199383.1, WKU_RS07560, WKU_RS04390, WKU_RS23100, WP_000151722.1, WKU_RS15215, WP_001170697.1, WKU_RS13005, WKU_RS05345, WP_000603526.1, WKU_RS09225, WKU_RS17040, WP_000853963.1, WP_000998695.1, WP_000635534.1, WP_001295424.1, WKU_RS07555, WP_000187438.1, WKU_RS01915, WP_000013588.1, WKU_RS09435, WP_001091919.1, WP_000527819.1, WP_000208176.1, WKU_RS01050, WKU_RS15635, WP_000438562.1, WKU_RS01055, WP_001274680.1, WKU_RS23475, 1169402.3.3631_38.peg, WP_000893130.1, WP_000888652.1, WKU_RS23105, WKU_RS03405, WP_000144068.1, WKU_RS15740, WP_000854634.1, WKU_RS08240, WP_001027828.1, WKU_RS13160, WP_000704857.1, WP_001149573.1, WKU_RS05090, WP_000789993.1, WKU_RS02790

Subsystem: Pentose and glucuronate interconversions